Glutamate metabolism in Escherichia coli str. K-12 substr. MG1655
Subsystem of eco_can_v2 (matthewmoore1/Limonene-Project), a genome-scale metabolic model of Escherichia coli str. K-12 substr. MG1655. It holds 6 reactions and 11 genes.
The model file names no subsystems; reactions are grouped by the subsystem or pathway that their identifiers have in BiGG, VMH, KEGG or MetaCyc, so a group may be only a fragment of its pathway.

1. glutaminase (GLUNpp), EC 1.4.1.13, 1.4.7.1, 3.5.1.2
   L-Glutamine + H2O => L-Glutamate + Ammonium  (periplasm)
   Genes: ansB

2. glutamine synthetase (GLNS), EC 6.3.1.2
   ATP + L-Glutamate + Ammonium => ADP + L-Glutamine + H+ + Phosphate  (cytoplasm)
   Genes: glnA or puuA

3. glutaminase (GLUN), EC 1.4.1.13, 1.4.7.1, 3.5.1.2
   L-Glutamine + H2O => L-Glutamate + Ammonium  (cytoplasm)
   Genes: pabB or glsA or glsB

4. Glutamate Decarboxylase (GLUDC), EC 4.1.1.15
   L-Glutamate + H+ => 4-Aminobutanoate + CO2  (cytoplasm)
   Genes: gadA or gadB

5. glutamate dehydrogenase (NADP) (GLUDy), EC 1.4.1.13, 1.4.1.3, 1.4.1.4
   L-Glutamate + H2O + NADP+ <=> 2-Oxoglutarate + H+ + NADPH + Ammonium  (cytoplasm)
   Genes: gdhA

6. glutamate synthase (NADPH) (GLUSy), EC 1.4.1.13
   2-Oxoglutarate + L-Glutamine + H+ + NADPH => 2 L-Glutamate + NADP+  (cytoplasm)
   Genes: gltB and gltD